AGORA 1.03 Clostridium acetobutylicum ATCC 824: Fructose and mannose metabolism
Organism: Clostridium acetobutylicum ATCC 824
14 reactions and 15 genes.

- D-Fructose 1-phosphate <-> Dihydroxyacetone phosphate + D-Glyceraldehyde in the cytosol. D-Fructose 1-Phosphate D-Glyceraldehyde-3-Phosphate-Lyase (EC 4.1.2.13), encoded by g.602.peg.207.
- L-Rhamnulose 1-phosphate <-> Dihydroxyacetone phosphate + (S)-lactaldehyde in the cytosol. Rhamnulose-1-phosphate aldolase (EC 4.1.2.19), encoded by g.602.peg.484.
- ATP + D-Glyceraldehyde -> ADP + Glyceraldehyde 3-phosphate + H+ in the cytosol. Triokinase (EC 2.7.1.28), encoded by g.602.peg.2910.
- ATP + L-fucose -> ADP + L-Fucose 1-phosphate + H+ in the cytosol. Fucokinase (EC 2.7.1.52), encoded by g.602.peg.3102.
- ATP + D-Mannose -> ADP + H+ + D-Mannose 6-phosphate in the cytosol. Hexokinase (D-Mannose:ATP) (EC 2.7.1.1, 2.7.1.7), no gene assigned.
- D-Mannose 6-phosphate <-> D-Fructose 6-phosphate in the cytosol. Mannose-6-Phosphate Isomerase (EC 5.3.1.8), encoded by g.602.peg.671 or g.602.peg.2082.
- D-Fructose 6-phosphate + phosphate -> Acetyl phosphate + D-Erythrose 4-phosphate + H2O in the cytosol. D-Fructose-6-phosphate D-erythrose-4-phosphate-lyase, encoded by g.602.peg.484.
- D-Mannitol 1-phosphate + NAD+ <-> D-Fructose 6-phosphate + H+ + NADH in the cytosol. mannitol-1-phosphate 5-dehydrogenase (EC 1.1.1.17), encoded by g.602.peg.2351 or g.602.peg.2351.
- D-Mannose 1-phosphate <-> D-Mannose 6-phosphate in the cytosol. Phosphomannomutase (EC 5.4.2.8), encoded by g.602.peg.2699.
- GTP + H+ + D-Mannose 1-phosphate -> GDP-alpha-D-mannose(2-) + Diphosphate in the cytosol. mannose-1-phosphate guanylyltransferase (EC 2.7.7.13), encoded by (g.602.peg.2696 or g.602.peg.2699 or g.602.peg.2386 or g.602.peg.2724) or (g.602.peg.2724 or g.602.peg.2386 or g.602.peg.2699 or g.602.peg.2696).
- GDP-alpha-D-mannose(2-) -> GDP-4-dehydro-6-deoxy-alpha-D-mannose(2-) + H2O in the cytosol. GDP-D-Mannose Dehydratase (EC 4.2.1.47), encoded by g.602.peg.1672.
- GDP-4-dehydro-6-deoxy-alpha-D-mannose(2-) + H+ + NADPH -> GDP-L-fucose(2-) + NADP+ in the cytosol. GDP-L-Fucose Synthase (EC 1.1.1.271), encoded by g.602.peg.1451.
- D-glucose <-> D-Fructose in the cytosol. xylose isomerase (EC 5.3.1.5), encoded by g.602.peg.2537.
- ATP + D-Fructose -> ADP + D-Fructose 6-phosphate + H+ in the cytosol. Hexokinase (D-Fructose:ATP) (EC 2.7.1.1, 2.7.1.4), encoded by g.602.peg.232.